Peptide metabolism in Aeromonas dhakensis 277
Subsystem of AGORA2 Aeromonas dhakensis 277, a genome-scale metabolic model of Aeromonas dhakensis 277, version 2.01. It holds 18 reactions and 7 genes.

1. Hydrolysis of L-alanyl-L-aspartate, EC 3.4.11.23
   L-alanyl-L-aspartate + H2O <=> L-alanine + L-aspartate  (cytosol)
   Genes: F883_RS0113885 or F883_RS0116880 or F883_RS0116170 or F883_RS0119080 or (F883_RS0108705 or F883_RS0108700) or F883_RS0104175

2. Hydrolysis of L-alanyl-L-glutamine, EC 3.4.11.23
   L-alanyl-L-glutamine + H2O <=> L-alanine + L-glutamine  (cytosol)
   Genes: F883_RS0113885 or F883_RS0116880 or F883_RS0116170 or F883_RS0119080 or (F883_RS0108705 or F883_RS0108700) or F883_RS0104175

3. Hydrolysis of L-alanyl-L-glutamate, EC 3.4.11.23
   L-alanyl-L-glutamate + H2O <=> L-alanine + L-glutamate  (cytosol)
   Genes: F883_RS0113885 or F883_RS0116880 or F883_RS0116170 or F883_RS0119080 or (F883_RS0108705 or F883_RS0108700) or F883_RS0104175

4. Hydrolysis of L-alanylglycine, EC 3.4.11.23
   L-alanylglycine + H2O <=> L-alanine + Glycine  (cytosol)
   Genes: F883_RS0113885 or F883_RS0116880 or F883_RS0116170 or F883_RS0119080 or (F883_RS0108700 or F883_RS0108705) or F883_RS0104175

5. Hydrolysis of L-alanyl-L-histidine, EC 3.4.11.23
   L-alanyl-L-histidine + H2O <=> L-alanine + L-histidine  (cytosol)
   Genes: F883_RS0113885 or F883_RS0116880 or F883_RS0116170 or F883_RS0119080 or (F883_RS0108705 or F883_RS0108700) or F883_RS0104175

6. Hydrolysis of L-alanyl-L-leucine, EC 3.4.11.23
   L-alanyl-L-leucine + H2O <=> L-alanine + L-leucine  (cytosol)
   Genes: F883_RS0113885 or F883_RS0116880 or F883_RS0116170 or F883_RS0119080 or (F883_RS0108700 or F883_RS0108705) or F883_RS0104175

7. Hydrolysis of L-alanyl-L-threonine, EC 3.4.11.23
   L-alanyl-L-threonine + H2O <=> L-alanine + L-threonine  (cytosol)
   Genes: F883_RS0113885 or F883_RS0116880 or F883_RS0116170 or F883_RS0119080 or (F883_RS0108705 or F883_RS0108700) or F883_RS0104175

8. Hydrolysis of L-methionyl-L-alanine, EC 3.4.11.23
   H2O + L-methionyl-L-alanine <=> L-alanine + L-methionine  (cytosol)
   Genes: F883_RS0113885 or F883_RS0116880 or F883_RS0116170 or F883_RS0119080 or (F883_RS0108700 or F883_RS0108705) or F883_RS0104175

9. Hydrolysis of Glycyl-L-methionine, EC 3.4.11.23
   Glycyl-L-methionine + H2O <=> Glycine + L-methionine  (cytosol)
   Genes: F883_RS0113885 or F883_RS0116880 or F883_RS0116170 or F883_RS0119080 or (F883_RS0108705 or F883_RS0108700) or F883_RS0104175

10. Hydrolysis of Glycyl-L-asparagine, EC 3.4.11.23
   Glycyl-L-asparagine + H2O <=> L-asparagine + Glycine  (cytosol)
   Genes: F883_RS0113885 or F883_RS0116880 or F883_RS0116170 or F883_RS0119080 or (F883_RS0108705 or F883_RS0108700) or F883_RS0104175

11. Hydrolysis of Glycyl-L-aspartate, EC 3.4.11.23
   Glycyl-L-aspartate + H2O <=> L-aspartate + Glycine  (cytosol)
   Genes: F883_RS0113885 or F883_RS0116880 or F883_RS0116170 or F883_RS0119080 or (F883_RS0108705 or F883_RS0108700) or F883_RS0104175

12. Hydrolysis of Glycyl-L-glutamine, EC 3.4.11.23
   Glycyl-L-glutamine + H2O <=> L-glutamine + Glycine  (cytosol)
   Genes: F883_RS0113885 or F883_RS0116880 or F883_RS0116170 or F883_RS0119080 or (F883_RS0108700 or F883_RS0108705) or F883_RS0104175

13. Hydrolysis of Glycyl-L-glutamate, EC 3.4.11.23
   Glycyl-L-glutamate + H2O <=> L-glutamate + Glycine  (cytosol)
   Genes: F883_RS0113885 or F883_RS0116880 or F883_RS0116170 or F883_RS0119080 or (F883_RS0108700 or F883_RS0108705) or F883_RS0104175

14. Hydrolysis of Glycylleucine, EC 3.4.11.2
   Glycylleucine + H2O <=> Glycine + L-leucine  (cytosol)
   Genes: F883_RS0113885 or F883_RS0116880 or F883_RS0116170 or F883_RS0119080 or (F883_RS0108700 or F883_RS0108705) or F883_RS0104175

15. Hydrolysis of Glycylphenylalanine, EC 3.4.11.2
   Glycylphenylalanine + H2O <=> Glycine + L-phenylalanine  (cytosol)
   Genes: F883_RS0113885 or F883_RS0116880 or F883_RS0116170 or F883_RS0119080 or (F883_RS0108705 or F883_RS0108700) or F883_RS0104175

16. Hydrolysis of Prolylglycine, EC 3.4.13.18
   Glycylproline + H2O <=> Glycine + L-proline  (cytosol)
   Genes: F883_RS0113885 or F883_RS0116880 or F883_RS0116170 or F883_RS0119080 or (F883_RS0108700 or F883_RS0108705) or F883_RS0104175

17. Hydrolysis of Glycyl-L-tyrosine, EC 3.4.11.23
   Glycyl-L-tyrosine + H2O <=> Glycine + L-tyrosine  (cytosol)
   Genes: F883_RS0113885 or F883_RS0116880 or F883_RS0116170 or F883_RS0119080 or (F883_RS0108705 or F883_RS0108700) or F883_RS0104175

18. Gly-Cys aminopeptidase
   Gly-Cys + H2O => L-cysteine + Glycine  (cytosol)
   Genes: F883_RS0113885 or F883_RS0116880 or F883_RS0116170 or F883_RS0119080 or (F883_RS0108705 or F883_RS0108700) or F883_RS0104175

Genes: F883_RS0113885, F883_RS0116880, F883_RS0116170, F883_RS0119080, F883_RS0108705, F883_RS0108700, F883_RS0104175